39482.0 (lanl/friendlyNets): genome-scale metabolic model of Faecalicatena contorta
File 39482.0.xml in the GitHub repository lanl/friendlyNets.

The model has 1189 reactions, 1123 metabolites and 965 genes. Metabolites by compartment: cytosol 1026, extracellular space 97.
The model file names no subsystems; reactions are grouped by the subsystem or pathway that their identifiers have in BiGG, VMH, KEGG or MetaCyc, so a group may be only a fragment of its pathway.

Subsystems (reactions, genes):
- Reactions with no subsystem: 290, 234
- Transport: 111, 168
- Exchange and demand reactions: 100, 0
- Purine metabolism: 60, 52
- Pyrimidine metabolism: 47, 40
- Porphyrin and chlorophyll metabolism: 35, 25
- Arginine and proline metabolism: 24, 29
- Fatty acid biosynthesis: 24, 14
- Glycine, serine and threonine metabolism: 20, 33
- Phenylalanine, tyrosine and tryptophan biosynthesis: 18, 20
- Alanine, aspartate and glutamate metabolism: 17, 37
- Nicotinate and nicotinamide metabolism: 17, 13
- Pentose phosphate pathway: 17, 39
- Cysteine and methionine metabolism: 15, 20
- Glycolysis / Gluconeogenesis: 15, 29
- Lysine biosynthesis: 14, 12
- Terpenoid backbone biosynthesis: 14, 10
- Galactose metabolism: 14, 22
- Amino sugar and nucleotide sugar metabolism: 13, 13
- Folate biosynthesis: 12, 11
- Fatty acid elongation: 12, 2
- Ubiquinone and other terpenoid-quinone biosynthesis: 12, 9
- Fructose and mannose metabolism: 11, 17
- Fatty Acid Degradation: 11, 3
- Pyruvate metabolism: 11, 27
- Histidine metabolism: 10, 11
- Valine, leucine and isoleucine biosynthesis: 10, 14
- biotin biosynthesis I: 10, 6
- Pentose and glucuronate interconversions: 9, 21
- Riboflavin metabolism: 9, 5
- One carbon pool by folate: 9, 8
- Starch and sucrose metabolism: 9, 15
- Propanoate metabolism: 9, 36
- Pantothenate and CoA biosynthesis: 8, 7
- Thiamine metabolism: 8, 7
- Peptidoglycan biosynthesis: 7, 6
- Valine, leucine and isoleucine degradation: 7, 4
- Glyoxylate and dicarboxylate metabolism: 7, 9
- Citrate cycle (TCA cycle): 6, 6
- Glycerophospholipid metabolism: 6, 4
- Biotin metabolism: 6, 1
- Vitamin B6 metabolism: 6, 5
- Streptomycin biosynthesis: 5, 6
- Methane metabolism: 5, 13
- Nitrogen metabolism: 4, 3
- Phenylalanine metabolism: 4, 15
- Phosphonate and phosphinate metabolism: 4, 5
- Butanoate metabolism: 4, 10
- molybdenum cofactor biosynthesis: 4, 4
- Lysine degradation: 3, 2
- Glycerolipid metabolism: 3, 10
- Carbon fixation in photosynthetic organisms: 3, 12
- superpathway of chorismate metabolism: 3, 1
- D-Glutamine and D-glutamate metabolism: 3, 3
- Glutathione metabolism: 3, 3
- Sulfur metabolism: 3, 3
- ubiquinol-8 biosynthesis (eukaryotic): 3, 0
- glycine biosynthesis II: 3, 0
- glycerol-3-phosphate to cytochrome bo oxidase electron transfer: 2, 2
- Taurine and hypotaurine metabolism: 2, 2
- mixed acid fermentation: 2, 1
- adenosylcobalamin biosynthesis II (aerobic): 2, 1
- D-Alanine metabolism: 2, 3
- long-chain fatty acid activation: 2, 3
- superpathway of fucose and rhamnose degradation: 2, 4
- thiazole biosynthesis II (aerobic bacteria): 2, 2
- L-methionine biosynthesis I: 2, 0
- sulfide oxidation III (persulfide dioxygenase): 2, 0
- Biosynthesis of siderophore group nonribosomal peptides: 1, 1
- S-adenosyl-L-methionine cycle I: 1, 1
- superpathway of (Kdo)2-lipid A biosynthesis: 1, 1
- (aminomethyl)phosphonate degradation: 1, 1
- D-arabinose degradation II: 1, 1
- Inositol phosphate metabolism: 1, 1
- L-lysine biosynthesis I: 1, 4
- superpathway of phospholipid biosynthesis I (bacteria): 1, 1
- superoxide radicals degradation: 1, 1
- Ascorbate and aldarate metabolism: 1, 1
- rubber biosynthesis: 1, 1
- glycerol degradation V: 1, 3
- heterolactic fermentation: 1, 1
- ATP biosynthesis: 1, 19
- superpathway of methylglyoxal degradation: 1, 1
- ophiobolin F biosynthesis: 1, 1
- phenylmercury acetate degradation: 1, 1
- aerobic respiration I (cytochrome c): 1, 1
- Selenocompound metabolism: 1, 1
- Benzoate degradation: 1, 1
- Carbon fixation pathways in prokaryotes: 1, 1
- L-ascorbate degradation I (bacterial, anaerobic): 1, 3
- Lipopolysaccharide biosynthesis: 1, 2
- 9-decynoate biosynthesis: 1, 2
- sedoheptulose bisphosphate bypass: 1, 4
- pentose phosphate pathway (oxidative branch) I: 1, 1
- Xylene degradation: 1, 1
- thiamine diphosphate biosynthesis I (E. coli): 1, 2
- prenylated FMNH2 biosynthesis: 1, 1
- thiazole biosynthesis I (facultative anaerobic bacteria): 1, 1
- reductive acetyl coenzyme A pathway I (homoacetogenic bacteria): 1, 1
- S-methyl-5'-thioadenosine degradation III: 1, 3
- methylerythritol phosphate pathway I: 1, 1
- glycogen degradation I: 1, 2
- Tryptophan metabolism: 1, 0
- L-lysine degradation VII: 1, 0
- poly(ribitol phosphate) wall teichoic acid biosynthesis I (B. subtilis): 1, 0
- enterobacterial common antigen biosynthesis: 1, 0
- trehalose biosynthesis I: 1, 0
- pyridoxal 5'-phosphate biosynthesis II: 1, 0
- L-cysteine degradation II: 1, 0
- sulfur oxidation II (Fe+3-dependent): 1, 0

Biomass reaction biomass: 0.00719528 Siroheme + 0.00719528 Mn2+ + 0.0251172 Phosphatidylglycerol dioctadecanoyl + 0.00719528 Sulfate + 0.00719528 Heme + 0.0251172 Stearoylcardiolipin (B. subtilis) + 0.00309563 Stearoyllipoteichoic acid (n=24), linked, N-acetyl-D-glucosamine + 0.00309563 tcam + 0.00309563 Stearoyllipoteichoic acid (n=24), linked, D-alanine substituted + 0.0116907 dGTP + 0.00719528 S-Adenosyl-L-methionine + 0.409331 Glycine + 0.176189 L-Phenylalanine + RNA transcription + Protein biosynthesis + 0.161028 L-Proline + 0.00719528 Calomide + 0.00719528 Tetrahydrofolate + 0.00719528 FAD + 0.0544956 L-Tryptophan + 0.0151845 TTP + 0.0424026 GTP + 0.00309563 glycerol teichoic acid (n=45), linked, unsubstituted + 0.11104 L-Tyrosine + 0.186842 L-Threonine + 0.00309563 Stearoyllipoteichoic acid (n=24), linked, unsubstituted + 0.267561 L-Alanine + 0.0261242 CTP + 0.00309563 Stearoyllipoteichoic acid (n=24), linked, glucose substituted + 0.261005 L-Glutamine + 0.0251172 phosphatidylethanolamine dioctadecanoyl + 41.2914 ATP + 0.00719528 NADP + 0.056954 L-Cysteine + 0.00719528 Fe2+ + 0.00719528 BIOT + 0.193398 L-Arginine + 0.00719528 Putrescine + 0.34746 L-Leucine + 0.00719528 UDP-N-acetylglucosamine + 0.00719528 CoA + 0.00719528 ACP + 0.00719528 Spermidine + 0.148326 L-Aspartate + 0.00719528 TPP + 0.00309563 glycerol teichoic acid (n=45), linked, D-ala substituted + 0.00719528 Mg + 0.00309563 Bactoprenyl diphosphate + 0.00719528 NAD + DNA replication + 0.261005 L-Glutamate + 0.00309563 Peptidoglycan polymer (n subunits) + 0.0151845 dATP + 0.00719528 FMN + 0.00719528 Ca2+ + 0.00719528 K+ + 0.216753 L-Serine + 0.00719528 GSH + 0.00719528 Zn2+ + 0.00719528 Menaquinone 8 + 0.307716 L-Valine + 0.148326 L-Asparagine + 41.257 H+ + 0.0819482 L-Histidine + 0.113498 L-Methionine + 0.00719528 Cl- + 0.0116907 dCTP + 0.00719528 Riboflavin + 0.270429 L-Isoleucine + 0.0282247 UTP + 0.00719528 5-Methyltetrahydrofolate + 0.00719528 fe3 + 0.323695 L-Lysine + 0.00719528 10-Formyltetrahydrofolate + 0.00309563 glycerol teichoic acid (n=45), linked, glucose substituted + 0.00719528 Ubiquinone-8 + 0.00719528 Co2+ + 0.00719528 Cu2+ + 0.00719528 Pyridoxal phosphate + 0.00719528 2-Demethylmenaquinone 8 => 0.00719528 apo-ACP + Biomass + 0.00719528 Cobinamide + 41.2498 Phosphate + 0.00719528 Dimethylbenzimidazole + 41.257 ADP + 0.0123825 Peptidoglycan polymer (n-1 subunits) + 45.354 H2O + 0.184897 PPi